Transport in Photobacterium damselae subsp damselae KC Na 1
Subsystem of EMBL GEMs Photobacterium damselae subsp damselae KC Na 1, a genome-scale metabolic model of Photobacterium damselae subsp damselae KC Na 1. It holds 75 reactions and 100 genes.
The model file names no subsystems; reactions are grouped by the subsystem or pathway that their identifiers have in BiGG, VMH, KEGG or MetaCyc, so a group may be only a fragment of its pathway.

- H+ [extracellular space] + 2-Phosphoglycolate [extracellular space] ⇌ 2-Phosphoglycolate [cytosol] + H+ [cytosol]. 2 Phosphoglycolate transport inout via proton symport, no gene assigned.
- Phosphoenolpyruvate [cytosol] + N-Acetyl-D-glucosamine [extracellular space] → N-Acetyl-D-glucosamine 6-phosphate [cytosol] + Pyruvate [cytosol]. N-Acetyl-D-glucosamine transport via PEP:Pyr PTS, encoded by (WP_005300557.1 and WP_065172098.1 and WP_086366538.1) or (WP_005300557.1 and WP_005300563.1 and WP_065172607.1 and WP_086366538.1).
- Adenosine [extracellular space] + H+ [extracellular space] → Adenosine [cytosol] + H+ [cytosol]. Adenosine transport in via proton symport, encoded by WP_069530291.1 or WP_086366413.1 or WP_086368173.1.
- L-Arabinose [extracellular space] + H+ [extracellular space] ⇌ L-Arabinose [cytosol] + H+ [cytosol]. L-arabinose transport via proton symport, no gene assigned.
- L-Aspartate [extracellular space] + H+ [extracellular space] ⇌ L-Aspartate [cytosol] + H+ [cytosol]. L aspartate reversible transport via proton symport, encoded by WP_005298467.1.
- Cadmium [cytosol] + H+ [extracellular space] + Potassium [extracellular space] → H+ [cytosol] + Potassium [cytosol] + Cadmium [extracellular space]. Cadminum transport out via antiport, no gene assigned.
- ATP [cytosol] + H2O [cytosol] + Choline sulfate [extracellular space] → ADP [cytosol] + H+ [cytosol] + Phosphate [cytosol] + Choline sulfate [cytosol]. Choline sulfate transport in via ABC system, no gene assigned.
- ATP [cytosol] + H2O [cytosol] + Co2+ [extracellular space] → ADP [cytosol] + Co2+ [cytosol] + H+ [cytosol] + Phosphate [cytosol]. Cobalt transport via ABC system, encoded by WP_068945833.1 and WP_086366787.1.
- Cytosine [extracellular space] + H+ [extracellular space] → Cytosine [cytosol] + H+ [cytosol]. Cytosine transport in via proton symport, encoded by WP_086368173.1.
- ATP [cytosol] + H2O [cytosol] + Cu2+ [extracellular space] → ADP [cytosol] + Cu2+ [cytosol] + H+ [cytosol] + Phosphate [cytosol]. Copper transport via ABC system (EC 3.6.3.4), no gene assigned.
- Cytidine [extracellular space] + H+ [extracellular space] → Cytidine [cytosol] + H+ [cytosol]. Cytidine transport in via proton symport, encoded by WP_069530291.1 or WP_086366413.1.
- H+ [extracellular space] + Diacetyl [cytosol] → H+ [cytosol] + Diacetyl [extracellular space]. Diacetyl transport out via proton antiport, no gene assigned.
- D-Alanine [extracellular space] + H+ [extracellular space] ⇌ D-Alanine [cytosol] + H+ [cytosol]. D-alanine transport via proton symport, encoded by WP_065172265.1 or WP_086367040.1.
- ATP [cytosol] + H2O [cytosol] + Fe2+ [extracellular space] → ADP [cytosol] + Fe2+ [cytosol] + H+ [cytosol] + Phosphate [cytosol]. Iron (II) transport via ABC system, encoded by WP_069530383.1.
- ATP [cytosol] + H2O [cytosol] + Fe3+ [extracellular space] → ADP [cytosol] + Fe3+ [cytosol] + H+ [cytosol] + Phosphate [cytosol]. Iron (III) transport via ABC system (EC 3.6.3.30), encoded by (WP_005299685.1 and WP_086367973.1 and WP_086368300.1) or (WP_005299685.1 and WP_086368300.1 and WP_086368301.1) or (WP_086367973.1 and WP_086368300.1 and WP_086368302.1) or (WP_086368300.1 and WP_086368301.1 and WP_086368302.1).
- Phosphoenolpyruvate [cytosol] + D-Fructose [extracellular space] → D-Fructose 1-phosphate [cytosol] + Pyruvate [cytosol]. D-fructose transport via PEP:Pyr PTS, encoded by WP_065171142.1 or (WP_005304073.1 and WP_036765385.1) or (WP_086366385.1 and WP_086367820.1) or (WP_005300557.1 and WP_086366538.1 and WP_086367028.1 and WP_086367820.1).
- Fumarate [extracellular space] + H+ [extracellular space] ⇌ Fumarate [cytosol] + H+ [cytosol]. Fumarate reversible transport via symport, encoded by WP_069530501.1.
- 2 Phosphate [cytosol] + D-Glucose 6-phosphate [extracellular space] → D-Glucose 6-phosphate [cytosol] + 2 Phosphate [extracellular space]. Glucose-6-phosphate transport via phosphate antiport, encoded by WP_086368281.1.
- D-Gluconate [extracellular space] + H+ [extracellular space] ⇌ D-Gluconate [cytosol] + H+ [cytosol]. D-gluconate transport via proton symport, reversible, encoded by WP_086367520.1.
- Phosphoenolpyruvate [cytosol] + D-Glucose [extracellular space] → D-Glucose 6-phosphate [cytosol] + Pyruvate [cytosol]. D-glucose transport via PEP:Pyr PTS, encoded by WP_005300557.1 and WP_005300563.1 and WP_065172607.1 and WP_086366538.1.
- ATP [cytosol] + H2O [cytosol] + L-Glutamine [extracellular space] → ADP [cytosol] + L-Glutamine [cytosol] + H+ [cytosol] + Phosphate [cytosol]. L-glutamine transport via ABC system (EC 3.6.3.21), encoded by WP_086366774.1 and WP_086367961.1 and WP_086368077.1.
- ATP [cytosol] + H2O [cytosol] + L-Glutamate [extracellular space] → ADP [cytosol] + L-Glutamate [cytosol] + H+ [cytosol] + Phosphate [cytosol]. L-glutamate transport via ABC system (EC 3.6.3.21), encoded by WP_068945523.1 and WP_086367960.1.
- L-Glutamate [extracellular space] + H+ [extracellular space] ⇌ L-Glutamate [cytosol] + H+ [cytosol]. L glutamate transport via proton symport  reversible, encoded by WP_005298467.1 or WP_005299727.1 or WP_086366722.1.
- L-Glutamate [extracellular space] + Sodium [extracellular space] → L-Glutamate [cytosol] + Sodium [cytosol]. Na+/glutamate symport, encoded by WP_005299727.1 or WP_086366722.1 or WP_086367066.1.
- Glycerol 3-phosphate [extracellular space] + H+ [extracellular space] → Glycerol 3-phosphate [cytosol] + H+ [cytosol]. Glycerol 3 phosphate transport in via proton symport, encoded by WP_086366752.1.
- Glycine betaine [extracellular space] + H+ [extracellular space] ⇌ Glycine betaine [cytosol] + H+ [cytosol]. Glycine betaine transport via proton symport, reversible, encoded by WP_005298602.1 or WP_065171324.1.
- Phosphate [cytosol] + Glycerol 3-phosphate [extracellular space] → Glycerol 3-phosphate [cytosol] + Phosphate [extracellular space]. Glycerol-3-phosphate : phosphate antiporter, encoded by WP_086366752.1 or WP_086367673.1.
- H+ [extracellular space] + Hexadecanoate (n-C16:0) [extracellular space] → H+ [cytosol] + Hexadecanoate (n-C16:0) [cytosol]. Hexadecanoate transport via proton symport, encoded by WP_086367834.1.
- H+ [periplasm] + Hexadecanoate (n-C16:0) [periplasm] → H+ [cytosol] + Hexadecanoate (n-C16:0) [cytosol]. Hexadecanoate transport via proton symport, encoded by WP_036763409.1 or WP_086366581.1 or WP_086367834.1.
- Hg2+ [extracellular space] ⇌ Hg2+ [cytosol]. Mercury transport, no gene assigned.
- H+ [extracellular space] + L-Isoleucine [extracellular space] ⇌ H+ [cytosol] + L-Isoleucine [cytosol]. L isoleucine reversible transport via proton symport, encoded by WP_086366377.1 or WP_086368177.1 or WP_086368178.1.
- H+ [extracellular space] + Inosine [extracellular space] → H+ [cytosol] + Inosine [cytosol]. Inosine transport in via proton symport, encoded by WP_086368173.1.
- H+ [extracellular space] + Myo-Inositol [extracellular space] ⇌ H+ [cytosol] + Myo-Inositol [cytosol]. Inositol transport in via proton symport, encoded by WP_086368170.1.
- Potassium [extracellular space] → Potassium [cytosol]. Potassium transport via uniport (facilitated diffusion), encoded by WP_086367025.1.
- H+ [extracellular space] + L-Leucine [extracellular space] ⇌ H+ [cytosol] + L-Leucine [cytosol]. L leucine reversible transport via proton symport, encoded by WP_086366377.1 or WP_086368177.1 or WP_086368178.1.
- L-Leucine [periplasm] + Sodium [periplasm] ⇌ L-Leucine [cytosol] + Sodium [cytosol]. L-leucine transport in via sodium symport, encoded by WP_086366377.1.
- L-Lysine [cytosol] + H+ [extracellular space] → H+ [cytosol] + L-Lysine [extracellular space]. L lysine transport out via proton antiport reversible, encoded by WP_086367177.1.
- L-Lactate [cytosol] + Sodium [cytosol] + 2 H+ [extracellular space] + L-Malate [extracellular space] → 2 H+ [cytosol] + L-Malate [cytosol] + L-Lactate [extracellular space] + Sodium [extracellular space]. Malate HNa lactate antiporter, encoded by WP_086367223.1.
- H+ [extracellular space] + L-Malate [extracellular space] ⇌ H+ [cytosol] + L-Malate [cytosol]. L malate reversible transport via proton symport, encoded by WP_069530501.1.
- ATP [cytosol] + H2O [cytosol] + Maltose [extracellular space] → ADP [cytosol] + H+ [cytosol] + Maltose [cytosol] + Phosphate [cytosol]. Maltose transport via ABC system (EC 3.6.3.19), encoded by WP_065171473.1 and WP_086367925.1 and WP_086367926.1 and WP_086367927.1 and WP_086367928.1.
- ATP [cytosol] + H2O [cytosol] + Maltohexaose [extracellular space] → ADP [cytosol] + H+ [cytosol] + Maltohexaose [cytosol] + Phosphate [cytosol]. Maltohexaose transport via ABC system, encoded by WP_065171473.1 and WP_086367925.1 and WP_086367926.1 and WP_086367927.1 and WP_086367928.1.
- ATP [cytosol] + H2O [cytosol] + Maltotriose [extracellular space] → ADP [cytosol] + H+ [cytosol] + Maltotriose [cytosol] + Phosphate [cytosol]. Maltotriose transport via ABC system (EC 3.6.3), encoded by WP_065171473.1 and WP_086367925.1 and WP_086367926.1 and WP_086367927.1 and WP_086367928.1.
- Phosphoenolpyruvate [cytosol] + D-Mannose [extracellular space] → D-Mannose 6-phosphate [cytosol] + Pyruvate [cytosol]. D-mannose transport via PEP:Pyr PTS, encoded by WP_065171142.1.
- ATP [cytosol] + H2O [cytosol] + Mannotetraose [extracellular space] → ADP [cytosol] + H+ [cytosol] + Phosphate [cytosol] + Mannotetraose [cytosol]. Mannotetraose transport via ABC transporter, no gene assigned.
- Magnesium [extracellular space] → Magnesium [cytosol]. Magnesium transport in/out via permease (no H+), encoded by WP_036764754.1 or WP_069531491.1 or WP_086366964.1.
- 4 H+ [cytosol] + Sodium [cytosol] + NADH [cytosol] + Ubiquinone-8 [cytosol] → NAD+ [cytosol] + Ubiquinol-8 [cytosol] + 3 H+ [periplasm] + Sodium [periplasm]. NADH: quinone oxidoreductas, NQR-type, encoded by WP_005300626.1 and WP_005300633.1 and WP_086366515.1 and WP_086366516.1 and WP_086366517.1 and WP_086367781.1.
- Sodium [cytosol] + 2 H+ [extracellular space] → 2 H+ [cytosol] + Sodium [extracellular space]. Sodium proton antiporter (H:NA is 2), encoded by WP_086367222.1.
- H+ [periplasm] + Ammonium [periplasm] → H+ [cytosol] + Ammonium [cytosol]. Ammonia ireversible transport (periplasm), encoded by WP_086367518.1.
- ATP [cytosol] + H2O [cytosol] + Nickel [extracellular space] → ADP [cytosol] + H+ [cytosol] + Nickel [cytosol] + Phosphate [cytosol]. Nickel transport via ABC system (EC 3.6.3.24), encoded by WP_086366592.1.
- H+ [extracellular space] + Nitrite [extracellular space] ⇌ H+ [cytosol] + Nitrite [cytosol]. Nitrite transport in via proton symport, reversible, encoded by WP_086368245.1.
- H+ [extracellular space] + Octadecanoate (n-C18:0) [extracellular space] → H+ [cytosol] + Octadecanoate (n-C18:0) [cytosol]. Octadecanoate transport via proton symport, encoded by WP_086367834.1.
- H+ [periplasm] + Octadecanoate (n-C18:0) [periplasm] → H+ [cytosol] + Octadecanoate (n-C18:0) [cytosol]. Octadecanoate transport via proton symport, encoded by WP_086367786.1.
- H+ [periplasm] + Octadecenoate (n-C18:1) [periplasm] → H+ [cytosol] + Octadecenoate (n-C18:1) [cytosol]. Octadecenoate transport via proton symport, encoded by WP_086367786.1.
- ATP [cytosol] + H2O [cytosol] + Phosphate [extracellular space] → ADP [cytosol] + H+ [cytosol] + 2 Phosphate [cytosol]. Phosphate transport via ABC system (EC 3.6.3.27), encoded by WP_036763579.1 or (WP_005298696.1 and WP_036763579.1 and WP_068947465.1 and WP_086367125.1).
- 3 Sodium [extracellular space] + Phosphate [extracellular space] → 3 Sodium [cytosol] + Phosphate [cytosol]. Phosphate transport in/out via three Na+ symporter, encoded by WP_086366387.1.
- ATP [cytosol] + H2O [cytosol] + Putrescine [extracellular space] → ADP [cytosol] + H+ [cytosol] + Phosphate [cytosol] + Putrescine [cytosol]. Putrescine transport via ABC system (EC 3.6.3.31), encoded by WP_005299483.1 and WP_036763913.1 and WP_086366895.1 and WP_086366896.1.
- ATP [cytosol] + H2O [cytosol] + D-Ribose [extracellular space] → ADP [cytosol] + H+ [cytosol] + Phosphate [cytosol] + D-Ribose [cytosol]. D-ribose transport via ABC system (EC 3.6.3.17), encoded by WP_036765533.1 and WP_065171922.1 and WP_086368136.1 and WP_086368137.1.
- 3 H+ [cytosol] + NAD+ [cytosol] + Ferredoxin (reduced form 4:2) [cytosol] → NADH [cytosol] + 2 H+ [extracellular space] + Ferredoxin (oxidized form 4:2) [cytosol]. Ferredoxin:NAD oxidoreductase ( 2 protons traslocation), encoded by WP_005298387.1 and WP_065172653.1 and WP_065172654.1 and WP_068969132.1 and WP_086367218.1 and WP_086367219.1.
- H+ [extracellular space] + L-Serine [extracellular space] ⇌ H+ [cytosol] + L-Serine [cytosol]. L serine reversible transport via proton symport, encoded by WP_086367031.1.
- H+ [extracellular space] + Sulfate [extracellular space] → H+ [cytosol] + Sulfate [cytosol]. Sulfate transport in via proton symport, encoded by WP_086367195.1.
- ATP [cytosol] + H2O [cytosol] + Spermidine [extracellular space] → ADP [cytosol] + H+ [cytosol] + Phosphate [cytosol] + Spermidine [cytosol]. Spermidine transport via ABC system (EC 3.6.3.31), encoded by WP_005299483.1 and WP_036763913.1 and WP_086366895.1 and WP_086366896.1.
- Sulfur [extracellular space] ⇌ Sulfur [cytosol]. Sulfur diffusion, spontaneous (no gene).
- H+ [cytosol] + Succinate [cytosol] → H+ [extracellular space] + Succinate [extracellular space]. Succinate efflux via proton symport, encoded by WP_086367134.1.
- ATP [cytosol] + H2O [cytosol] + Sulfate [extracellular space] → ADP [cytosol] + H+ [cytosol] + Phosphate [cytosol] + Sulfate [cytosol]. Sulfate transport via ABC system (EC 3.6.3.25), encoded by WP_086366725.1.
- ATP [cytosol] + H2O [cytosol] + Thiamin [extracellular space] → ADP [cytosol] + H+ [cytosol] + Phosphate [cytosol] + Thiamin [cytosol]. Thiamine transport via ABC system, encoded by WP_069530628.1 and WP_086366305.1 and WP_086367772.1.
- H+ [extracellular space] + Thymidine [extracellular space] → H+ [cytosol] + Thymidine [cytosol]. Thymidine transport in via proton symport, encoded by WP_069530291.1 or WP_086366413.1.
- Phosphoenolpyruvate [cytosol] + Trehalose [extracellular space] → Pyruvate [cytosol] + Alpha,alpha'-Trehalose 6-phosphate [cytosol]. Trehalose transport via PEP:Pyr PTS (EC 2.7.1.69), encoded by WP_005300557.1 and WP_005300563.1 and WP_086366538.1 and WP_086368347.1.
- H+ [extracellular space] + L-Tryptophan [extracellular space] ⇌ H+ [cytosol] + L-Tryptophan [cytosol]. L tryptophan reversible transport via proton symport, encoded by WP_068968385.1.
- ATP [cytosol] + H2O [cytosol] + Thiosulfate [extracellular space] → ADP [cytosol] + H+ [cytosol] + Phosphate [cytosol] + Thiosulfate [cytosol]. Thiosulfate transport via ABC system (EC 3.6.3.25), encoded by WP_086366725.1.
- H+ [extracellular space] + Tetradecanoate (n-C14:0) [extracellular space] → H+ [cytosol] + Tetradecanoate (n-C14:0) [cytosol]. Tetradecanoate transport via proton symport, encoded by WP_086367834.1.
- H+ [extracellular space] + L-Tyrosine [extracellular space] ⇌ H+ [cytosol] + L-Tyrosine [cytosol]. L tyrosine reversible transport via proton symport, encoded by WP_086366704.1.
- H+ [extracellular space] + Uracil [extracellular space] → H+ [cytosol] + Uracil [cytosol]. Uracil transport in via proton symport, encoded by WP_086367384.1.
- H+ [extracellular space] + L-Valine [extracellular space] ⇌ H+ [cytosol] + L-Valine [cytosol]. L valine reversible transport via proton symport, encoded by WP_086366377.1 or WP_086368177.1 or WP_086368178.1.
- Formate [extracellular space] + H+ [extracellular space] → Formate [cytosol] + H+ [cytosol]. Formate transport in via proton symport, encoded by WP_085999116.1.
- Formate [cytosol] → Formate [extracellular space]. Formate transport via diffusion, encoded by WP_085999116.1.